A KEGG organism pathway
Organism: Arthrobacter sp. YN (Prokaryotes > Bacteria > Actinomycetota > Arthrobacter)
Derived from the reference map by orthology, which does not show that the pathway is active here.
Only part of this genome's gene assignments is listed here.

Reaction sequence 1
Step 1: Tetrahydrofolate <=> 5,10-Methylenetetrahydrofolate. 5,10-Methylenetetrahydrofolate + Glycine + H2O <=> Tetrahydrofolate + L-Serine (R00945, EC 2.1.2.1). Catalysed by glycine hydroxymethyltransferase: CGK93_06490, CGK93_21280, CGK93_22505.
Step 2: 5,10-Methylenetetrahydrofolate <=> 5,10-Methenyltetrahydrofolate. 5,10-Methylenetetrahydrofolate + NADP+ <=> 5,10-Methenyltetrahydrofolate + NADPH (R01220, EC 1.5.1.5). Catalysed by methylenetetrahydrofolate dehydrogenase (NADP+) / methenyltetrahydrofolate cyclohydrolase: CGK93_02460, CGK93_06495, CGK93_11095.
Step 3: 5,10-Methenyltetrahydrofolate <=> 10-Formyltetrahydrofolate. 5,10-Methenyltetrahydrofolate + H2O <=> 10-Formyltetrahydrofolate + H+ (R01655, EC 3.5.4.9). Catalysed by methylenetetrahydrofolate dehydrogenase (NADP+) / methenyltetrahydrofolate cyclohydrolase: CGK93_02460, CGK93_06495, CGK93_11095; methenyltetrahydrofolate cyclohydrolase: CGK93_02465.
Step 4: 10-Formyltetrahydrofolate <=> Tetrahydrofolate. Tetrahydrofolate + Formate + ATP <=> ADP + Orthophosphate + 10-Formyltetrahydrofolate (R00943, EC 6.3.4.3). Catalysed by formate--tetrahydrofolate ligase: CGK93_16525.

Reaction sequence 2
Step 1: Choline => Betaine aldehyde. Choline + Oxygen <=> Betaine aldehyde + Hydrogen peroxide (R01022, EC 1.1.3.17). Catalysed by choline oxidase: CGK93_02610.
Step 2: Betaine aldehyde => Betaine. Betaine aldehyde + NAD+ + H2O <=> Betaine + NADH + 2 H+ (R02565, EC 1.2.1.8). Catalysed by betaine-aldehyde dehydrogenase: CGK93_04235, CGK93_17440. Alternatively: Betaine aldehyde + NADP+ + H2O <=> Betaine + NADPH + 2 H+ (R02566, EC 1.2.1.8). Catalysed by betaine-aldehyde dehydrogenase: CGK93_04235, CGK93_17440. Alternatively: Betaine aldehyde + Oxygen + H2O <=> Betaine + Hydrogen peroxide (R08211, EC 1.1.3.17). Catalysed by choline oxidase: CGK93_02610.

Reaction sequence 3 (genes listed for only part of it)
Step 1: L-Methionine => S-Adenosyl-L-methionine. Orthophosphate + Diphosphate + S-Adenosyl-L-methionine <=> ATP + L-Methionine + H2O (R00177, EC 2.5.1.6). Catalysed by S-adenosylmethionine synthetase: CGK93_13130.
Step 2: S-Adenosyl-L-methionine => S-Adenosyl-L-homocysteine. Reaction R04858.
Step 3: S-Adenosyl-L-homocysteine => L-Homocysteine. S-Adenosyl-L-homocysteine + H2O <=> Adenosine + L-Homocysteine (R00192, EC 3.13.2.1). Catalysed by adenosylhomocysteinase: CGK93_06930.
Step 4: L-Serine + L-Homocysteine => L-Cystathionine. L-Serine + L-Homocysteine <=> L-Cystathionine + H2O (R01290, EC 4.2.1.22). Catalysed by cystathionine beta-synthase: CGK93_17275, CGK93_20475.

Further reactions
  Tetrahydrofolate + N,N-Dimethylglycine => 5,10-Methylenetetrahydrofolate + Sarcosine. N,N-Dimethylglycine + Tetrahydrofolate + Oxygen <=> Sarcosine + 5,10-Methylenetetrahydrofolate + Hydrogen peroxide (R01564, EC 1.5.3.10). Catalysed by dimethylglycine oxidase: CGK93_02470.
  Tetrahydrofolate <=> 5,10-Methylenetetrahydrofolate. [Protein]-S8-aminomethyldihydrolipoyllysine + Tetrahydrofolate <=> Dihydrolipoylprotein + 5,10-Methylenetetrahydrofolate + Ammonia (R04125, EC 2.1.2.10). Catalysed by glycine cleavage system T protein (aminomethyltransferase): gcvT (CGK93_05105), gcvT (CGK93_22515).
  5,10-Methylenetetrahydrofolate <=> Dihydrofolate. dUMP + 5,10-Methylenetetrahydrofolate <=> Dihydrofolate + dTMP (R02101, EC 2.1.1.45). Catalysed by thymidylate synthase: CGK93_17035.
  Dihydrofolate <=> Tetrahydrofolate. Tetrahydrofolate + NAD+ <=> Dihydrofolate + NADH + H+ (R00936, EC 1.5.1.3). Catalysed by dihydrofolate reductase: CGK93_17040.
  Dihydrofolate <=> Tetrahydrofolate. Tetrahydrofolate + NADP+ <=> Dihydrofolate + NADPH + H+ (R00939, EC 1.5.1.3). Catalysed by dihydrofolate reductase: CGK93_17040.
  5,10-Methenyltetrahydrofolate => Folinic acid. Folinic acid <=> 5,10-Methenyltetrahydrofolate + H2O (R02300, EC 2.1.2.10). Catalysed by glycine cleavage system T protein (aminomethyltransferase): gcvT.
  Folinic acid => 5,10-Methenyltetrahydrofolate. ATP + Folinic acid + H+ <=> ADP + Orthophosphate + 5,10-Methenyltetrahydrofolate (R02301, EC 6.3.3.2). Catalysed by 5-formyltetrahydrofolate cyclo-ligase: CGK93_16345.
  5,10-Methenyltetrahydrofolate => Tetrahydrofolate. 5'-Phosphoribosylglycinamide + 5,10-Methenyltetrahydrofolate + H2O <=> 5'-Phosphoribosyl-N-formylglycinamide + Tetrahydrofolate (R04326, EC 2.1.2.2). Catalysed by phosphoribosylglycinamide formyltransferase 1: CGK93_06305.
  10-Formyltetrahydrofolate => Tetrahydrofolate. 10-Formyltetrahydrofolate + H2O <=> Formate + Tetrahydrofolate (R00944, EC 3.5.1.10). Catalysed by formyltetrahydrofolate deformylase: purU (CGK93_02475), purU (CGK93_06485), purU (CGK93_11100), purU (CGK93_21310).
  10-Formyltetrahydrofolate <=> Tetrahydrofolate. 10-Formyltetrahydrofolate + 5'-Phosphoribosylglycinamide <=> Tetrahydrofolate + 5'-Phosphoribosyl-N-formylglycinamide (R04325, EC 2.1.2.2). Catalysed by phosphoribosylglycinamide formyltransferase 1: CGK93_06305.
  10-Formyltetrahydrofolate <=> Tetrahydrofolate. 10-Formyltetrahydrofolate + 1-(5'-Phosphoribosyl)-5-amino-4-imidazolecarboxamide <=> Tetrahydrofolate + 1-(5'-Phosphoribosyl)-5-formamido-4-imidazolecarboxamide (R04560, EC 2.1.2.3). Catalysed by phosphoribosylaminoimidazolecarboxamide formyltransferase / IMP cyclohydrolase: CGK93_06330.
  L-Homocysteine => L-Methionine. S-Methyl-L-methionine + L-Homocysteine <=> 2 L-Methionine (R11063, EC 2.1.1.10). Catalysed by homocysteine S-methyltransferase: CGK93_17575.
  Folate => Tetrahydrofolate. Tetrahydrofolate + 2 NAD+ <=> Folate + 2 NADH + 2 H+ (R00937, EC 1.5.1.3). Catalysed by dihydrofolate reductase: CGK93_17040.
  Folate => Tetrahydrofolate. Tetrahydrofolate + 2 NADP+ <=> Folate + 2 NADPH + 2 H+ (R00940, EC 1.5.1.3). Catalysed by dihydrofolate reductase: CGK93_17040.
  Folate <=> Dihydrofolate. Dihydrofolate + NAD+ <=> Folate + NADH + H+ (R02235, EC 1.5.1.3). Catalysed by dihydrofolate reductase: CGK93_17040.
  Folate <=> Dihydrofolate. Dihydrofolate + NADP+ <=> Folate + NADPH + H+ (R02236, EC 1.5.1.3). Catalysed by dihydrofolate reductase: CGK93_17040.

Other genes on the map
  gcvP (CGK93_05100): glycine dehydrogenase (aminomethyl-transferring) [K00281; EC 1.4.4.2]
  gcvP (CGK93_22520): glycine dehydrogenase (aminomethyl-transferring) [K00281; EC 1.4.4.2]
  lpdA (CGK93_09035): dihydrolipoyl dehydrogenase [K00382; EC 1.8.1.4]
  gcvH (CGK93_05110): glycine cleavage system H protein [K02437]
  gcvH (CGK93_08680): glycine cleavage system H protein [K02437]
  gcvH (CGK93_22510): glycine cleavage system H protein [K02437]

Name of this pathway: One carbon pool by folate - Arthrobacter sp. YN
KEGG pathway arn00670
Class: Metabolism > Metabolism of cofactors and vitamins

Modules complete in this genome
  Tetrahydrofolate biosynthesis, GTP => THF (M00126)
  C1-unit interconversion, prokaryotes (M00140)
  Betaine biosynthesis, choline => betaine (M00555)
  Glycine cleavage system (M00621)
